Tyrosine Biosynthesis (PW300307)

Organism: Acinetobacter baumannii SDF
Category: Metabolic
Propagated by homology from PW000806

Summary:
Tyrosine is one of the amino acid used in protein synthesis. The tyrosine biosynthesis pathways is connected with the chorismate biosynthesis pathway. Chorismate biosynthesis produce the chorismate, which can further be converted to prephenate by T-protein. Combined with cofactor, NAD, prephenate has been further converted to 4-Hydroxyphenylpyruvic acid by T-protein with generated NADH and carbon dioxide. Tyrosine aminotransferase catalyzes 4-Hydroxyphenylpyruvic acid to tyrosine, and also converts glutamic acid to oxoglutaric acid. Tyrosine will be further catalyzed into various molecules such as 2-iminoacetate, p-Cresol, 5'Deoxyadenosine and L-Methionine; or it will be exported from cell via the lysine exporter.